Cardiolipin Biosynthesis CL(8:0/8:0/21:0/a-21:0) (SMP0346111)

Organism: Mus musculus
Category: Metabolite Pathway / Metabolic

Description
Cardiolipin (CL) is an important component of the inner mitochondrial membrane where it constitutes about 20% of the total lipid composition. It is essential for the optimal function of numerous enzymes that are involved in mitochondrial energy metabolism (Wikipedia). Cardiolipin biosynthesis occurs mainly in the mitochondria, but there also exists an alternative synthesis route for CDP-diacylglycerol that takes place in the endoplasmic reticulum. This second route may supplement this pathway. All membrane-localized enzymes are coloured dark green in the image. First, dihydroxyacetone phosphate (or glycerone phosphate) from glycolysis is used by the cytosolic enzyme glycerol-3-phosphate dehydrogenase [NAD(+)] to synthesize sn-glycerol 3-phosphate. Second, the mitochondrial outer membrane enzyme glycerol-3-phosphate acyltransferase esterifies an acyl-group to the sn-1 position of sn-glycerol 3-phosphate to form 1-acyl-sn-glycerol 3-phosphate (lysophosphatidic acid or LPA). Third, the enzyme 1-acyl-sn-glycerol-3-phosphate acyltransferase converts LPA into phosphatidic acid (PA or 1,2-diacyl-sn-glycerol 3-phosphate) by esterifying an acyl-group to the sn-2 position of the glycerol backbone. PA is then transferred to the inner mitochondrial membrane to continue cardiolipin synthesis. Fourth, magnesium-dependent phosphatidate cytidylyltransferase catalyzes the conversion of PA into CDP-diacylglycerol. Fifth, CDP-diacylglycerol--glycerol-3-phosphate 3-phosphatidyltransferase synthesizes phosphatidylglycerophosphate (PGP). Sixth, phosphatidylglycerophosphatase and protein-tyrosine phosphatase dephosphorylates PGP to form phosphatidylglycerol (PG). Last, cardiolipin synthase catalyzes the synthesis of cardiolipin by transferring a phosphatidyl group from a second CDP-diacylglycerol to PG. It requires a divalent metal cation cofactor.

References
PMID 3027100, PMID 3755721, PMID 3015943, PMID 1721057, PMID 16682971, PMID 16141072